A KEGG organism pathway
Organism: Moraxella sp. DOX410 (Prokaryotes > Bacteria > other Gammaproteobacteria > Moraxella)
Projected from a reference pathway through KEGG orthologs, so not all of it need apply to this organism.
Only part of this genome's gene assignments is listed here.

[Reaction sequence 1 (genes listed for only part of it)]
1) L-Aspartate => 4-Phospho-L-aspartate. Reaction R00480.
2) 4-Phospho-L-aspartate => L-Aspartate 4-semialdehyde. L-Aspartate 4-semialdehyde + Orthophosphate + NADP+ <=> 4-Phospho-L-aspartate + NADPH + H+ (R02291, EC 1.2.1.11). Catalysed by aspartate-semialdehyde dehydrogenase: asd (RNZ41_07525).
3) L-Aspartate 4-semialdehyde => (2S,4S)-4-Hydroxy-2,3,4,5-tetrahydrodipicolinate. L-Aspartate 4-semialdehyde + Pyruvate <=> (2S,4S)-4-Hydroxy-2,3,4,5-tetrahydrodipicolinate + H2O (R10147, EC 4.3.3.7). Catalysed by 4-hydroxy-tetrahydrodipicolinate synthase: dapA (RNZ41_09030).
4) (2S,4S)-4-Hydroxy-2,3,4,5-tetrahydrodipicolinate => 2,3,4,5-Tetrahydrodipicolinate. 2,3,4,5-Tetrahydrodipicolinate + NAD+ + H2O <=> (2S,4S)-4-Hydroxy-2,3,4,5-tetrahydrodipicolinate + NADH + H+ (R04198, EC 1.17.1.8). Catalysed by 4-hydroxy-tetrahydrodipicolinate reductase: dapB (RNZ41_00110). Alternatively: 2,3,4,5-Tetrahydrodipicolinate + NADP+ + H2O <=> (2S,4S)-4-Hydroxy-2,3,4,5-tetrahydrodipicolinate + NADPH + H+ (R04199, EC 1.17.1.8). Catalysed by 4-hydroxy-tetrahydrodipicolinate reductase: dapB.
5) 2,3,4,5-Tetrahydrodipicolinate => N-Succinyl-2-L-amino-6-oxoheptanedioate. Succinyl-CoA + 2,3,4,5-Tetrahydrodipicolinate + H2O <=> CoA + N-Succinyl-2-L-amino-6-oxoheptanedioate (R04365, EC 2.3.1.117). Catalysed by 2,3,4,5-tetrahydropyridine-2,6-dicarboxylate N-succinyltransferase: dapD (RNZ41_04340).
6) N-Succinyl-2-L-amino-6-oxoheptanedioate <=> N-Succinyl-LL-2,6-diaminoheptanedioate. N-Succinyl-LL-2,6-diaminoheptanedioate + 2-Oxoglutarate <=> N-Succinyl-2-L-amino-6-oxoheptanedioate + L-Glutamate (R04475, EC 2.6.1.17). Catalysed by N-succinyldiaminopimelate aminotransferase: dapC (RNZ41_01495).
7) N-Succinyl-LL-2,6-diaminoheptanedioate => LL-2,6-Diaminoheptanedioate. N-Succinyl-LL-2,6-diaminoheptanedioate + H2O <=> Succinate + LL-2,6-Diaminoheptanedioate (R02734, EC 3.5.1.18). Catalysed by succinyl-diaminopimelate desuccinylase: dapE (RNZ41_05420).
8) LL-2,6-Diaminoheptanedioate <=> meso-2,6-Diaminoheptanedioate (R02735, EC 5.1.1.7). Catalysed by diaminopimelate epimerase: dapF (RNZ41_02935).
9) meso-2,6-Diaminoheptanedioate => L-Lysine. meso-2,6-Diaminoheptanedioate <=> L-Lysine + CO2 (R00451, EC 4.1.1.20). Catalysed by diaminopimelate decarboxylase: lysA (RNZ41_02930).

This pathway is Lysine biosynthesis - Moraxella sp. DOX410.
KEGG pathway mow00300
Class: Metabolism > Amino acid metabolism

[Modules complete in this genome]
- Lysine biosynthesis, succinyl-DAP pathway, aspartate => lysine (M00016)
